NAD metabolism in Escherichia coli PA8
Subsystem of AGORA2 Escherichia coli PA8, a genome-scale metabolic model of Escherichia coli PA8, version 2.01. It holds 18 reactions and 16 genes.

1. L-aspartate oxidase, EC 1.4.3.16
   L-aspartate + H2O + O2 => Hydrogen peroxide + Ammonium + Oxaloacetate  (cytosol)
   Genes: ECPA8_RS07945
   MetaNetX MNXR81763

2. L-aspartate oxidase, EC 1.4.3.16
   L-aspartate + Fumarate => H+ + Iminoaspartate + Succinate  (cytosol)

3. quinolinate synthase, EC 4.1.99.-
   Dihydroxyacetone phosphate + Iminoaspartate => 2 H2O + phosphate + quinolinate(2-)  (cytosol)
   Genes: 1005492.3.1147.peg
   MetaNetX MNXR84092

4. Nicotinate-Nucleotide Diphosphorylase (Carboxylating), EC 2.4.2.19
   2 H+ + 5-Phospho-alpha-D-ribose 1-diphosphate + quinolinate(2-) => CO2 + Nicotinate D-ribonucleotide + Diphosphate  (cytosol)
   Genes: 1005492.3.419.peg
   Rhea 12736; KEGG R03348; MetaNetX MNXR101980

5. Nicotinate-Nucleotide Adenylyltransferase, EC 2.7.7.1, 2.7.7.18
   ATP + H+ + Nicotinate D-ribonucleotide => Deamino-NAD+ + Diphosphate  (cytosol)
   Genes: 1005492.3.1039_4.peg
   Rhea 22863; KEGG R03005; MetaNetX MNXR101978

6. NAD synthase (nh3), EC 6.3.1.5, 6.3.5.1
   ATP + Deamino-NAD+ + Ammonium => AMP + H+ + NAD+ + Diphosphate  (cytosol)
   Genes: 1005492.3.2372.peg
   Rhea 21191; KEGG R00189; MetaNetX MNXR101897

7. Nicotinate-nucleotide dimethylbenzimidazole phosphoribosyltransferase, EC 2.4.2.21
   5,6-Dimethylbenzimidazole + Nicotinate D-ribonucleotide => N1-(5-Phospho-alpha-D-ribosyl)-5,6-dimethylbenzimidazole + H+ + Nicotinate  (cytosol)
   Genes: ECPA8_RS11895
   MetaNetX MNXR3837

8. NAPRTase, EC 2.4.2.11
   H+ + Nicotinate + 5-Phospho-alpha-D-ribose 1-diphosphate => Nicotinate D-ribonucleotide + Diphosphate  (cytosol)
   Genes: ECPA8_RS10500
   MetaNetX MNXR101910

9. Nicotinate D-Ribonucleotide Phosphohydrolase, EC 3.1.3.-, 3.1.3.5
   H2O + Nicotinate D-ribonucleotide => Nicotinate D-ribonucleoside + phosphate  (cytosol)
   Genes: ECPA8_RS19750
   Rhea 30938; KEGG R03346; MetaNetX MNXR102027

10. nucleotide phosphatase, EC 2.4.2.1
   H+ + Nicotinate + alpha-D-Ribose 1-phosphate <=> Nicotinate D-ribonucleoside + phosphate  (cytosol)
   Genes: ECPA8_RS22400
   MetaNetX MNXR3856

11. L-aspartate oxidase, EC 1.4.3.16
   L-aspartate + O2 => Hydrogen peroxide + H+ + Iminoaspartate  (cytosol)
   Genes: 1005492.3.3568.peg
   MetaNetX MNXR81767

12. NAD Kinase, EC 2.7.1.23
   ATP + NAD+ => ADP + H+ + NADP+  (cytosol)
   Genes: ECPA8_RS07775
   Rhea 18632; KEGG R00104; MetaNetX MNXR101882

13. NAD kinase (dTTP), EC 2.7.1.23
   dTTP + NAD+ => dTDP + H+ + NADP+  (cytosol)
   Genes: ECPA8_RS07775
   MetaNetX MNXR94325

14. nicotinamide-nucleotide adenylyltransferase, EC 2.7.7.1, 2.7.7.18
   ATP + H+ + NMN => NAD+ + Diphosphate  (cytosol)
   Genes: ECPA8_RS22375
   Rhea 21363; KEGG R00137; MetaNetX MNXR95841

15. NMN phosphatase, EC 3.1.3.2
   ADP + H+ + NMN => ATP + N-Ribosylnicotinamide  (cytosol)
   Genes: ECPA8_RS22375
   MetaNetX MNXR4644

16. Purine-Nucleoside Phosphorylase, EC 2.4.2.-, 2.4.2.1
   phosphate + N-Ribosylnicotinamide <=> H+ + Nicotinamide + alpha-D-Ribose 1-phosphate  (cytosol)
   Genes: ECPA8_RS22400
   KEGG R02294; MetaNetX MNXR103048

17. nicotinamidase, EC 3.5.1.19
   H2O + Nicotinamide => Nicotinate + Ammonium  (cytosol)
   Genes: ECPA8_RS13140
   MetaNetX MNXR83458

18. NAD(P) transhydrogenase (B-specific), EC 1.6.1.1
   NAD+ + NADPH <=> NADH + NADP+  (cytosol)
   Genes: ECPA8_RS04570 or ECPA8_RS13945 or ECPA8_RS13950
   MetaNetX MNXR3771